Vancomycin resistance - Methylomonas sp. EFPC3
KEGG pathway meec01502
Organism: Methylomonas sp. EFPC3 (Prokaryotes > Bacteria > other Gammaproteobacteria > Methylomonas)
Derived from the reference map by orthology, which does not show that the pathway is active here.
Only part of this genome's gene assignments is listed here.
Class: Human Diseases > Drug resistance: antimicrobial

Genes
* mraY (PL263_13145): phospho-N-acetylmuramoyl-pentapeptide-transferase [K01000; EC 2.7.8.13]
* alr (PL263_17495): alanine racemase [K01775; EC 5.1.1.1]
* murG (PL263_13160): UDP-N-acetylglucosamine--N-acetylmuramyl-(pentapeptide) pyrophosphoryl-undecaprenol N-acetylglucosamine transferase [K02563; EC 2.4.1.227]
